One subsystem of Pseudomonas putida KT2440 (matthiaskoenig/cy3sbml), a genome-scale metabolic model of Pseudomonas putida KT2440: 13 reactions and 12 genes.

1. Aspartate kinase, EC 2.7.2.4
   L-Aspartate + ATP => 4-Phospho-L-aspartate + ADP  (cytosol)
   Genes: PP_4473

2. Aspartate semialdehyde dehydrogenase  irreversible
   4-Phospho-L-aspartate + H+ + NADPH => L-Aspartate 4-semialdehyde + NADP+ + Phosphate  (cytosol)
   Genes: asd

3. Dihydrodipicolinate synthase
   L-Aspartate 4-semialdehyde + Pyruvate => 2,3-Dihydrodipicolinate + 2 H2O + H+  (cytosol)
   Genes: dapA

4. Dihydrodipicolinate reductase (NADPH), EC 1.3.1.26
   2,3-Dihydrodipicolinate + H+ + NADPH => NADP+ + 2,3,4,5-Tetrahydrodipicolinate  (cytosol)
   Genes: dapB

5. Tetrahydrodipicolinate succinylase, EC 2.3.1.117
   H2O + Succinyl-CoA + 2,3,4,5-Tetrahydrodipicolinate => CoA + N-Succinyl-2-L-amino-6-oxoheptanedioate  (cytosol)
   Genes: PP_1530

6. Succinyldiaminopimelate transaminase, EC 2.6.1.17
   2-Oxoglutarate + N-Succinyl-LL-2,6-diaminoheptanedioate <=> L-Glutamate + N-Succinyl-2-L-amino-6-oxoheptanedioate  (cytosol)
   Genes: PP_1588

7. HSDx
   L-Homoserine + NAD+ <=> L-Aspartate 4-semialdehyde + H+ + NADH  (cytosol)
   Genes: hom

8. Cadaverine aminotranferase
   1,5-Diaminopentane + 2-Oxoglutarate => L-Glutamate + H2O + H+ + Piperideine  (cytosol)

9. Piperideine dehydrogenase, EC 1.5.1
   2 H2O + NAD+ + Piperideine => 5-Aminopentanoate + H+ + NADH  (cytosol)

10. Succinyl-diaminopimelate desuccinylase, EC 3.5.1.18
   H2O + N-Succinyl-LL-2,6-diaminoheptanedioate => LL-2,6-Diaminoheptanedioate + Succinate  (cytosol)
   Genes: dapE

11. Diaminopimelate epimerase, EC 5.1.1.7
   LL-2,6-Diaminoheptanedioate <=> Meso-2,6-Diaminoheptanedioate  (cytosol)
   Genes: dapF or dapF

12. Diaminopimelate decarboxylase, EC 4.1.1.20
   Meso-2,6-Diaminoheptanedioate + H+ => CO2 + L-Lysine  (cytosol)
   Genes: lysA-2 or lysA-1

13. Lysyl-tRNA synthetase, EC 6.1.1.6
   ATP + L-Lysine + TRNA(Lys) => AMP + L-Lysine-tRNA (Lys) + Diphosphate  (cytosol)
   Genes: lysS

Subsystem: Lysine Biosynthesis